One subsystem of Arnold2014_fum2_Cold_Loopless_100140 (HAHerrmann/FluxSamplingCol0Fum2), a genome-scale metabolic model of Arabidopsis thaliana: 4 reactions and 13 genes.

- 3-Phosphoglycerate + ATP <=> 3-Phospho-D-glyceroyl phosphate + ADP in the chloroplast. PGA kinase (EC 2.7.2.3), encoded by PGK1 [AT3G12780] or AT1G56190.
- Glyceraldehyde 3-phosphate <=> Dihydroxyacetone phosphate in the chloroplast. TP isomerase (EC 5.3.1.1), encoded by 2*(TPI [AT3G55440] or TIM [AT2G21170]).
- Glyceraldehyde 3-phosphate + Dihydroxyacetone phosphate <=> Fructose 1,6-bisphosphate in the chloroplast. FBP aldolase (EC 4.1.2.13), encoded by 4*(PDE345 [AT2G01140] or FBA5 [AT4G26530] or FBA8 [AT3G52930] or FBA2 [AT4G38970] or FBA4 [AT5G03690] or FBA1 [AT2G21330]).
- Fructose 1,6-bisphosphate + H2O, water => Orthophosphate + Fructose 6-phosphate in the chloroplast. FBPase_h (EC 3.1.3.11), encoded by 4*(HCEF1 [AT3G54050]).

Subsystem: Calvin-Benson cycle, glycolysis